RNA degradation - Chlamydia pneumoniae CWL029
KEGG pathway cpn03018
Organism: Chlamydia pneumoniae CWL029 (Prokaryotes > Bacteria > Chlamydiota > Chlamydia)
Derived from the reference map by orthology, which does not show that the pathway is active here.
Class: Genetic Information Processing > Folding, sorting and degradation

## Genes
- eno (CPn_0800): Enolase [K01689; EC 4.2.1.11]
- pnp (CPn_0999): Polyribonucleotide Nucleotidyltransferase [K00962; EC 2.7.7.8]
- vacB (CPn_0504): ribonuclease family [K12573; EC 3.1.13.1]
- rho (CPn_0610): Transcription Termination Factor [K03628]
- pfkA_2 (CPn_0208): Fructose-6-P Phosphotransferase [K00850; EC 2.7.1.11]
- dnaK (CPn_0503): Heat Shock Protein-70 [K04043]
- groEL_1 (CPn_0134): Heat Shock Protein-60 [K04077; EC 5.6.1.7]
- pcnB_1 (CPn_0845): Poly A Polymerase [K00970; EC 2.7.7.19]
- pcnB_2 (CPn_0966): Poly A Polymerase [K00970; EC 2.7.7.19]
